Transport, Outer Membrane Porin in an organism or community that the file does not name
Subsystem of Lucifera_butyrica_model (morganerobert/Lucifera-Butyrica-GEM), a genome-scale metabolic model of an organism or community that the file does not name. It holds 3 reactions.
The model file names no subsystems; reactions are grouped by the subsystem or pathway that their identifiers have in BiGG, VMH, KEGG or MetaCyc, so a group may be only a fragment of its pathway.

reaction | equation | compartment | EC | gene rule | PMID
hydrogen transport via diffusion (extracellular to periplasm) | H2 [cytosol] ⇌ H2 [extracellular space] | several | - | - | -
Nicotinate transport (Plasma membrane) | Niacin [extracellular space] ⇌ Niacin [cytosol] | several | - | - | -
GTP transport via diffusion (extracellular to periplasm) | GTP [extracellular space] → GTP [cytosol] | several | - | - | -